"Histidine metabolism" in an organism or community that the file does not name
Subsystem of iPfu, Genome-scale metabolic model of Pyrococcus furiosus Strain DSM 3638 (zhanglab/GEM-iPfu), a genome-scale metabolic model of an organism or community that the file does not name. It holds 10 reactions and 9 genes.

- Diphosphate + 1-(5-Phospho-D-ribosyl)-ATP ⇌ ATP + 5-Phospho-alpha-D-ribose 1-diphosphate (PRPP) in the cytosol. 1-(5-phospho-D-ribosyl)-ATP:diphosphate phospho-alpha-D-ribosyl-transferase (EC 2.4.2.17), encoded by PF1658 and PF1657.
- H2O + L-Histidinol phosphate → Phosphate + L-Histidinol in the cytosol. Histidinol-phosphate phosphatase, monofunctional DDDD-type (HolPase) (EC 3.1.3.15), encoded by PF1666. PMID 18223080. "The monofunctional DDDD-type HolPase were first assessed in Thermococcus onnurineus, which is conserved in some Thermococcales but distinct to the HolPases from other organisms."
- NAD + L-Histidinol → NADH + Proton (H+) + L-Histidinal in the cytosol. L-Histidinol:NAD+ oxidoreductase (EC 1.1.1.23), encoded by PF1659.
- H2O + NAD + L-Histidinal → NADH + Proton (H+) + L-Histidine (His-L) in the cytosol. L-histidinal:NAD+ oxidoreductase (EC 1.1.1.23), encoded by PF1659.
- 2-Oxoglutarate (Akg) + L-Histidine (His-L) ⇌ L-Glutamic acid (Glu-L) + Imidazol-5-yl-pyruvate in the cytosol. L-histidine:2-oxoglutarate aminotransferase (EC 2.6.1.38), no gene assigned. PMID 24163338.
- H2O + 1-(5-Phospho-D-ribosyl)-ATP → Diphosphate + Phosphoribosyl-AMP in the cytosol. Phosphoribosyl-ATP pyrophosphohydrolase (EC 3.6.1.31), encoded by PF1664.
- H2O + Phosphoribosyl-AMP → 5-(5-Phospho-D-ribosylaminoformimino)-1-(5-phosphoribosyl)-imidazole-4-carboxamide in the cytosol. 1-(5-phospho-D-ribosyl)-AMP 1,6-hydrolase (EC 3.5.4.19), encoded by PF1664.
- 5-(5-Phospho-D-ribosylaminoformimino)-1-(5-phosphoribosyl)-imidazole-4-carboxamide → N-(5'-Phospho-D-1'-ribulosylformimino)-5-amino-1-(5''-phospho-D-ribosyl)-4-imidazolecarboxamide in the cytosol. N-(5-phospho-D-ribosylformimino)-5-amino-1- (5-phospho-D-ribosyl)-4-imidazolecarboxamide ketol-isomerase (EC 5.3.1.16), encoded by PF1662.
- L-Glutamine (Gln-L) + N-(5'-Phospho-D-1'-ribulosylformimino)-5-amino-1-(5''-phospho-D-ribosyl)-4-imidazolecarboxamide → L-Glutamic acid (Glu-L) + D-erythro-1-(Imidazol-4-yl)glycerol 3-phosphate + 5-Amino-1-(5-Phospho-D-ribosyl)imidazole-4-carboxamide in the cytosol. Imidazole glycerol 3-phosphate synthase (EC 4.3.2.10), encoded by PF1661 and PF1663.
- D-erythro-1-(Imidazol-4-yl)glycerol 3-phosphate → H2O + 3-(Imidazol-4-yl)-2-oxopropyl phosphate in the cytosol. D-erythro-1-(Imidazol-4-yl)glycerol 3-phosphate hydro-lyase (EC 4.2.1.19), encoded by PF1660. PMID 27717128.

Genes: PF1658, PF1657, PF1659, PF1666, PF1660, PF1664, PF1661, PF1663, PF1662